NAD salvage pathway II (PNC IV cycle) in an organism or community that the file does not name
Subsystem of GCA_900106755.1 (dienerlab/2026_strain_course), a genome-scale metabolic model of an organism or community that the file does not name. It holds 7 reactions and 5 genes.

- H2O + NAD => 2 H+ + AMP + Nicotinamide ribonucleotide in the cytosol. NAD+ phosphohydrolase (EC 3.6.1.23, 3.6.1.9), encoded by FNNN01000004_1_20 or FNNN01000016_1_117.
- ATP + Nicotinamide ribonucleotide <=> NAD + PPi in the cytosol. ATP:nicotinamide-nucleotide adenylyltransferase (EC 2.7.7.18), encoded by FNNN01000002_1_187.
- H2O + Nicotinamide ribonucleotide => NH3 + Nicotinate ribonucleotide in the cytosol. Nicotinamide-D-ribonucleotide amidohydrolase (EC 3.5.1.42), encoded by FNNN01000011_1_55.
- ATP + Nicotinate ribonucleotide <=> PPi + Deamido-NAD in the cytosol. ATP:nicotinamide-nucleotide adenylyltransferase (EC 2.7.7.18), encoded by FNNN01000002_1_187.
- ATP + NH3 + Deamido-NAD => 2 H+ + NAD + AMP + PPi in the cytosol. deamido-NAD+:ammonia ligase (AMP-forming) (EC 6.3.5.1), encoded by FNNN01000006_1_48.
- H2O + ATP + L-Glutamine + Deamido-NAD => 2 H+ + NAD + AMP + L-Glutamate + PPi in the cytosol. Deamido-NAD+:L-glutamine amido-ligase (AMP-forming) (EC 6.3.5.1), encoded by FNNN01000006_1_48.
- H2O + Deamido-NAD => 2 H+ + AMP + Nicotinate ribonucleotide in the cytosol. Deamino-NAD+ nucleotidohydrolase (EC 3.6.1.23, 3.6.1.9), encoded by FNNN01000004_1_20 or FNNN01000016_1_117.